Path2Models BMID000000141207: Purine metabolism
Organism: Prochlorococcus marinus subsp. pastoris (strain CCMP1986 / MED4)
66 reactions and 50 genes.
The model assigns no subsystems; reactions are grouped by the KEGG pathway of their KEGG reaction, so a group may be only a fragment of its pathway. Arrows are two-way because the pipeline did not curate directions.

1. ATP:pyruvate 2-O-phosphotransferase, EC 2.7.1.40
   pyruvate + ATP <-> H(+) + ADP + phosphoenolpyruvate  (intracellular)
   Genes: PMM0912 or PMM0046
   KEGG R00200

2. GTP:pyruvate 2-O-phosphotransferase, EC 2.7.1.40
   H(+) + pyruvate + GTP <-> H(+) + GDP(2-) + phosphoenolpyruvate  (intracellular)
   Genes: PMM0912 or PMM0046
   KEGG R00430

3. 2'-Deoxyguanosine 5'-diphosphate:oxidized-thioredoxin 2'-oxidoreductase, EC 1.17.4.1
   thioredoxin + GDP(2-) <-> thioredoxin disulfide + H2O + dGDP  (intracellular)
   Genes: PMM0661
   KEGG R02019

4. ATP:dGMP phosphotransferase, EC 2.7.4.12, 2.7.4.8
   dGDP + ADP <-> ATP + dGMP(2-)  (intracellular)
   Genes: PMM0467
   KEGG R02090

5. 2'-Deoxyguanosine 5'-monophosphate phosphohydrolase, EC 3.1.3.2, 3.1.3.31, 3.1.3.5, 3.1.3.6, 3.6.1.11
   H2O + dGMP(2-) <-> 2'-deoxyguanosine + phosphate  (intracellular)
   Genes: PMM1271
   KEGG R01968

6. ATP:deoxyguanosine 5'-phosphotransferase, EC 2.7.1.113, 2.7.1.74
   H(+) + dGMP(2-) + ADP <-> ATP + 2'-deoxyguanosine  (intracellular)
   Genes: PMM1271
   KEGG R01967

7. 2'-Deoxyguanosine 5'-triphosphate diphosphohydrolase, EC 3.5.4.25, 3.6.1.-, 3.6.1.19, 3.6.1.23, 3.6.1.55, 3.6.1.56
   H2O + dGTP(3-) <-> H(+) + diphosphate(3-) + dGMP(2-)  (intracellular)
   Genes: PMM0279 or PMM1684
   KEGG R01855

8. 5-phosphoribosylamine:diphosphate phospho-alpha-D-ribosyltransferase (glutamate-amidating), EC 2.4.2.14
   H2O + L-glutamine zwitterion + 5-phosphoribosyl diphosphate <-> diphosphate(3-) + 5-phosphonato-D-ribosylaminium(1-) + L-glutamate  (intracellular)
   Genes: PMM0004
   KEGG R01072

9. Xanthosine-5'-phosphate:L-glutamine amido-ligase (AMP-forming), EC 6.3.4.1, 6.3.5.2
   H2O + 5'-xanthylate(2-) + ATP + L-glutamine zwitterion <-> 2 H(+) + diphosphate(3-) + GMP(3-) + AMP + L-glutamate  (intracellular)
   Genes: PMM0037
   KEGG R01231

10. 5'-Phosphoribosylformylglycinamide:L-glutamine amido-ligase (ADP-forming), EC 6.3.5.3
   H2O + ATP + L-glutamine zwitterion + N(2)-formyl-N(1)-(5-phospho-D-ribosyl)glycinamide(2-) <-> H(+) + 2-(Formamido)-N1-(5-prime-phosphoribosyl)acetamidine + ADP + L-glutamate + phosphate  (intracellular)
   Genes: PMM0003 or PMM0779 or PMM0780
   KEGG R04463

11. 2-(Formamido)-N1-(5-phosphoribosyl)acetamidine cyclo-ligase (ADP-forming), EC 6.3.3.1
   H(+) + ATP + 2-(Formamido)-N1-(5-prime-phosphoribosyl)acetamidine <-> H(+) + 5-amino-1-(5-phosphonato-D-ribosyl)imidazol-3-ium + ADP + phosphate  (intracellular)
   Genes: PMM1589
   KEGG R04208

12. 5-amino-1-(5-phospho-D-ribosyl)imidazole:carbon-dioxide ligase (ADP-forming), EC 6.3.4.18
   2 H(+) + 5-carboxylatoamino-1-(5-O-phosphonato-D-ribosyl)imidazole(3-) + ADP + phosphate <-> ATP + 5-amino-1-(5-phosphonato-D-ribosyl)imidazol-3-ium + bicarbonate  (intracellular)
   Genes: PMM0683
   KEGG R07404

13. Xanthosine-5'-phosphate:ammonia ligase (AMP-forming), EC 6.3.4.1, 6.3.5.2
   2 H(+) + diphosphate(3-) + GMP(3-) + AMP <-> NH4(+) + 5'-xanthylate(2-) + ATP  (intracellular)
   Genes: PMM0037
   KEGG R01230

14. Urea amidohydrolase, EC 3.5.1.5
   2 H(+) + urea + H2O <-> CO(2) + 2 NH4(+)  (intracellular)
   Genes: PMM0963 or PMM0964 or PMM0965
   KEGG R00131

15. IMP:NAD+ oxidoreductase, EC 1.1.1.205
   H(+) + NADH(2-) + 5'-xanthylate(2-) <-> IMP(2-) + H2O + NAD(+)  (intracellular)
   Genes: PMM1062
   KEGG R01130

16. IMP:L-aspartate ligase (GDP-forming), EC 6.3.4.4
   H(+) + IMP(2-) + L-aspartate(1-) + GTP <-> 2 H(+) + GDP(2-) + N(6)-(1,2-dicarboxylatoethyl)-AMP(4-) + phosphate  (intracellular)
   Genes: PMM0506
   KEGG R01135

17. N6-(1,2-dicarboxyethyl)AMP AMP-lyase (fumarate-forming), EC 4.3.2.2
   AMP + fumarate(2-) <-> N(6)-(1,2-dicarboxylatoethyl)-AMP(4-)  (intracellular)
   Genes: PMM1465
   KEGG R01083

18. ATP:GMP phosphotransferase, EC 2.7.4.8
   H(+) + GMP(3-) + ATP <-> GDP(2-) + ADP  (intracellular)
   Genes: PMM0467
   KEGG R00332

19. guanosine-3',5'-bis(diphosphate) 3'-diphosphohydrolase, EC 3.1.7.2
   H(+) + guanosine 3',5'-bis(diphosphate) + H2O <-> diphosphate(3-) + GDP(2-)  (intracellular)
   Genes: PMM0191
   KEGG R00336

20. polyribonucleotide:phosphate guanylyltransferase, EC 2.7.7.8
   A 3'-phosphopolynucleotide + phosphate <-> GDP(2-) + A 3'-phosphopolynucleotide  (intracellular)
   Genes: PMM1191
   KEGG R00439

21. polyribonucleotide:phosphate adenylyltransferase, EC 2.7.7.8
   A 3'-phosphopolynucleotide + phosphate <-> A 3'-phosphopolynucleotide + ADP  (intracellular)
   Genes: PMM1191
   KEGG R00437

22. ATP:polynucleotide adenylyltransferase, EC 2.7.7.19, 2.7.7.48, 2.7.7.6
   ATP + A 3'-phosphopolynucleotide <-> diphosphate(3-) + A 3'-phosphopolynucleotide  (intracellular)
   Genes: PMM1431 or PMM1483 or PMM1484 or PMM1485 or PMM1535
   KEGG R00435

23. GTP:RNA guanylyltransferase (DNA-directed), EC 2.7.7.48, 2.7.7.6
   A 3'-phosphopolynucleotide + GTP <-> diphosphate(3-) + A 3'-phosphopolynucleotide  (intracellular)
   Genes: PMM1431 or PMM1483 or PMM1484 or PMM1485 or PMM1535
   KEGG R00441

24. Deoxyadenosine 5'-triphosphate:DNA deoxynucleotidyltransferase (DNA-directed), EC 2.7.7.7
   diphosphate(3-) + DNA <-> dATP + DNA  (intracellular)
   Genes: PMM0001 or PMM0129 or PMM0621 or PMM0945 or PMM1140 or PMM1647 or PMM1658
   KEGG R00375

25. ATP:dADP phosphotransferase, EC 2.7.4.6
   ATP + dADP <-> dATP + ADP  (intracellular)
   Genes: PMM0046 or PMM0912
   KEGG R01137

26. dATP:pyruvate 2-O-phosphotransferase, EC 2.7.1.40
   pyruvate + dATP <-> H(+) + dADP + phosphoenolpyruvate  (intracellular)
   Genes: PMM0912 or PMM0046
   KEGG R01138

27. 2'-Deoxyadenosine 5'-diphosphate:oxidized-thioredoxin 2'-oxidoreductase, EC 1.17.4.1
   thioredoxin + ADP <-> thioredoxin disulfide + H2O + dADP  (intracellular)
   Genes: PMM0661
   KEGG R02017

28. ATP:dAMP phosphotransferase, EC 2.7.4.11, 2.7.4.3
   dADP + ADP <-> ATP + dAMP  (intracellular)
   Genes: PMM1539
   KEGG R01547

29. 2'-Deoxyadenosine 5'-monophosphate phosphohydrolase, EC 3.1.3.5
   H2O + dAMP <-> 2'-deoxyadenosine + phosphate  (intracellular)
   Genes: PMM1271
   KEGG R02088

30. ATP:deoxyadenosine 5'-phosphotransferase, EC 2.7.1.74, 2.7.1.76
   H(+) + dAMP + ADP <-> ATP + 2'-deoxyadenosine  (intracellular)
   Genes: PMM1271
   KEGG R02089

31. dGTP:pyruvate 2-O-phosphotransferase, EC 2.7.1.40
   pyruvate + dGTP(3-) <-> H(+) + dGDP + phosphoenolpyruvate  (intracellular)
   Genes: PMM0912 or PMM0046
   KEGG R01858

32. ATP:dGDP phosphotransferase, EC 2.7.4.6
   H(+) + ATP + dGDP <-> dGTP(3-) + ADP  (intracellular)
   Genes: PMM0046 or PMM0912
   KEGG R01857

33. Deoxyguanosine 5'-triphosphate:DNA deoxynucleotidyltransferase (DNA-directed), EC 2.7.7.7
   diphosphate(3-) + DNA <-> dGTP(3-) + DNA  (intracellular)
   Genes: PMM0001 or PMM0129 or PMM0621 or PMM0945 or PMM1140 or PMM1647 or PMM1658
   KEGG R00376

34. AMP:diphosphate phospho-D-ribosyltransferase, EC 2.4.2.7, 2.4.2.8
   adenine + 5-phosphoribosyl diphosphate <-> diphosphate(3-) + AMP  (intracellular)
   Genes: PMM1122
   KEGG R00190

35. ATP:sulfate adenylyltransferase, EC 2.7.7.4
   H(+) + ATP + sulfate <-> diphosphate(3-) + adenosine 5'-phosphosulfate  (intracellular)
   Genes: PMM0227
   KEGG R00529

36. APS:ATP adenylyltransferase, EC 2.7.7.53
   P(1),P(4)-bis(5'-adenosyl) tetraphosphate(4-) + sulfate <-> adenosine 5'-phosphosulfate + ATP  (intracellular)
   Genes: PMM0874
   KEGG R01618

37. ATP:adenylylsulfate 3'-phosphotransferase, EC 2.7.1.25
   H(+) + 3'-phosphoadenosine-5'-phosphosulfate + ADP <-> adenosine 5'-phosphosulfate + ATP  (intracellular)
   Genes: PMM0166 or PMM1192
   KEGG R00509

38. Inosine 5'-triphosphate pyrophosphohydrolase, EC 3.6.1.-, 3.6.1.19, 3.6.1.8
   H2O + ITP(3-) <-> H(+) + diphosphate(3-) + IMP(2-)  (intracellular)
   Genes: PMM0279 or PMM1684
   KEGG R00720

39. Inosine 5'-monophosphate phosphohydrolase, EC 3.1.3.1, 3.1.3.31, 3.1.3.5
   inosine + phosphate <-> IMP(2-) + H2O  (intracellular)
   Genes: PMM1271
   KEGG R01126

40. IMP 1,2-hydrolase (decyclizing), EC 2.1.2.3, 3.5.4.10
   IMP(2-) + H2O <-> 5-formamido-1-(5-phospho-D-ribosyl)imidazole-4-carboxamide(2-)  (intracellular)
   Genes: PMM0266
   KEGG R01127

41. 10-Formyltetrahydrofolate:5'-phosphoribosyl-5-amino-4-imidazolecarboxamide formyltransferase, EC 2.1.2.3
   10-formyltetrahydrofolate(2-) + 5-amino-1-(5-phospho-D-ribosyl)imidazole-4-carboxamide(2-) <-> 5-formamido-1-(5-phospho-D-ribosyl)imidazole-4-carboxamide(2-) + (6S)-5,6,7,8-tetrahydrofolate  (intracellular)
   Genes: PMM0266 or PMM0891 or PMM1004
   KEGG R04560

42. 5-formaminoimidazole-4-carboxamide-1-beta-D-ribofuranosyl 5'-monophosphate synthetase, EC 6.3.4.-
   ATP + 5-amino-1-(5-phospho-D-ribosyl)imidazole-4-carboxamide(2-) + formate <-> 5-formamido-1-(5-phospho-D-ribosyl)imidazole-4-carboxamide(2-) + ADP + phosphate  (intracellular)
   Genes: PMM0266
   KEGG R06975

43. 10-Formyltetrahydrofolate:5'-phosphoribosylglycinamide formyltransferase, EC 2.1.2.2
   H(+) + N(2)-formyl-N(1)-(5-phospho-D-ribosyl)glycinamide(2-) + (6S)-5,6,7,8-tetrahydrofolate <-> 10-formyltetrahydrofolate(2-) + N(1)-(5-phospho-D-ribosyl)glycinamide(1-)  (intracellular)
   Genes: PMM0891 or PMM1004 or PMM0266
   KEGG R04325

44. 5-Phospho-D-ribosylamine:glycine ligase (ADP-forming), EC 6.3.4.13
   H(+) + N(1)-(5-phospho-D-ribosyl)glycinamide(1-) + ADP + phosphate <-> glycine + ATP + 5-phosphonato-D-ribosylaminium(1-)  (intracellular)
   Genes: PMM1340
   KEGG R04144

45. GTP diphosphohydrolase (diphosphate-forming), EC 3.5.4.25, 3.6.1.19, 3.6.1.55, 3.6.1.8, 3.6.1.9
   H2O + GTP <-> H(+) + diphosphate(3-) + GMP(3-)  (intracellular)
   Genes: PMM0279 or PMM1684
   KEGG R00426

46. Guanosine 5'-monophosphate phosphohydrolase, EC 3.1.3.1, 3.1.3.2, 3.1.3.25, 3.1.3.31, 3.1.3.5, 3.1.3.6, 3.6.1.11
   guanosine + phosphate <-> GMP(3-) + H2O  (intracellular)
   Genes: PMM1271
   KEGG R01227

47. GMP:diphosphate 5-phospho-alpha-D-ribosyltransferase, EC 2.4.2.22, 2.4.2.7, 2.4.2.8
   guanine + 5-phosphoribosyl diphosphate <-> diphosphate(3-) + GMP(3-)  (intracellular)
   Genes: PMM1122
   KEGG R01229

48. XTP pyrophosphohydrolase, EC 3.6.1.-, 3.6.1.19
   H(+) + diphosphate(3-) + 5'-xanthylate(2-) <-> XTP(3-) + H2O  (intracellular)
   Genes: PMM0279 or PMM1684
   KEGG R02720

49. 2'-Deoxyinosine-5'-triphosphate pyrophosphohydrolase, EC 3.6.1.-, 3.6.1.19
   dITP + H2O <-> H(+) + diphosphate(3-) + dIMP  (intracellular)
   Genes: PMM0279 or PMM1684
   KEGG R03531

50. 1-(5'-Phosphoribosyl)-5-amino-4-imidazolecarboxamide:pyrophosphate phosphoribosyltransferase, EC 2.4.2.7
   5-phosphoribosyl diphosphate + 5-amino-4-imidazolecarboxyamide <-> diphosphate(3-) + 5-amino-1-(5-phospho-D-ribosyl)imidazole-4-carboxamide(2-)  (intracellular)
   Genes: PMM1122
   KEGG R04378

51. 1-(5'-Phosphoribosyl)-5-amino-4-(N-succinocarboxamide)-imidazole AMP-lyase, EC 4.3.2.2
   (2S)-2-[5-amino-1-(5-O-phosphonato-beta-D-ribosyl)imidazole-4-carboxamido]succinate <-> 5-amino-1-(5-phospho-D-ribosyl)imidazole-4-carboxamide(2-) + fumarate(2-)  (intracellular)
   Genes: PMM1465
   KEGG R04559

52. ATP:GDP phosphotransferase, EC 2.7.4.6, 2.7.4.8
   H(+) + GTP + ADP <-> ATP + GDP(2-)  (intracellular)
   Genes: PMM0046 or PMM0912
   KEGG R00330

53. Xanthosine 5'-phosphate phosphohydrolase, EC 3.1.3.5
   H2O + 5'-xanthylate(2-) <-> xanthosine + phosphate  (intracellular)
   Genes: PMM1271
   KEGG R02719

54. ATP:D-ribose-5-phosphate diphosphotransferase, EC 2.7.6.1
   H(+) + AMP + 5-phosphoribosyl diphosphate <-> ATP + D-ribose 5-phosphate  (intracellular)
   Genes: PMM1080
   KEGG R01049

55. D-Ribose 1,5-phosphomutase, EC 5.4.2.2, 5.4.2.7
   alpha-D-ribose 1-phosphate(2-) <-> D-ribose 5-phosphate  (intracellular)
   Genes: PMM0076
   KEGG R01057

56. ADP-ribose ribophosphohydrolase, EC 3.6.1.-, 3.6.1.13, 3.6.1.21, 3.6.1.53
   H2O + ADP-D-ribose <-> 2 H(+) + AMP + D-ribose 5-phosphate  (intracellular)
   Genes: PMM0286
   KEGG R01054

57. 1-(5-Phosphoribosyl)-5-amino-4-carboxyimidazole:L-aspartate ligase (ADP-forming), EC 6.3.2.6
   H(+) + (2S)-2-[5-amino-1-(5-O-phosphonato-beta-D-ribosyl)imidazole-4-carboxamido]succinate + ADP + phosphate <-> ATP + L-aspartate(1-) + 5-amino-1-(5-phosphonato-D-ribosyl)imidazole-4-carboxylate  (intracellular)
   Genes: PMM1339
   KEGG R04591

58. 5-carboxyamino-1-(5-phospho-D-ribosyl)imidazole carboxymutase, EC 5.4.99.18
   5-amino-1-(5-phosphonato-D-ribosyl)imidazole-4-carboxylate <-> 5-carboxylatoamino-1-(5-O-phosphonato-D-ribosyl)imidazole(3-)  (intracellular)
   Genes: PMM0167
   KEGG R07405

59. ATP:ADP phosphatransferase, EC 2.4.2.12, 2.7.4.6, 3.6.4.10
   ATP + ADP <-> ATP + ADP  (intracellular)
   Genes: PMM0046 or PMM0912
   KEGG R00124

60. ATP:AMP phosphotransferase, EC 2.7.4.3
   AMP + ATP <-> 2 ADP  (intracellular)
   Genes: PMM1539
   KEGG R00127

61. ATP:IDP phosphotransferase, EC 2.7.4.6
   H(+) + ATP + IDP <-> ITP(3-) + ADP  (intracellular)
   Genes: PMM0046
   KEGG R00722

62. guanosine 3'-diphosphate 5'-triphosphate 5'-phosphohydrolase, EC 3.6.1.11, 3.6.1.40
   2 H(+) + guanosine 3',5'-bis(diphosphate) + phosphate <-> H(+) + guanosine 3'-diphosphate 5'-triphosphate + H2O  (intracellular)
   Genes: PMM0457
   KEGG R03409

63. ATP:dIDP phosphotransferase, EC 2.7.4.6
   dIDP + ATP <-> dITP + ADP  (intracellular)
   Genes: PMM0046
   KEGG R03530

64. ADP:ATP adenylyltransferase, EC 2.7.7.53
   H(+) + ATP + ADP <-> P(1),P(4)-bis(5'-adenosyl) tetraphosphate(4-) + phosphate  (intracellular)
   Genes: PMM0874
   KEGG R00126

65. ATP:adenosine 5'-phosphotransferase, EC 2.7.1.20, 2.7.1.74
   H(+) + AMP + ADP <-> adenosine + ATP  (intracellular)
   Genes: PMM1271
   KEGG R00185

66. Adenosine 5'-monophosphate phosphohydrolase, EC 3.1.3.1, 3.1.3.2, 3.1.3.31, 3.1.3.5, 3.1.3.6, 3.6.1.11, 3.6.1.5, 3.6.1.9
   adenosine + phosphate <-> AMP + H2O  (intracellular)
   Genes: PMM1271
   KEGG R00183

Genes: PMM0912, PMM0046, PMM1080, PMM0076, PMM0661, PMM0004, PMM1340, PMM0891, PMM1004, PMM0266, PMM1589, PMM1465, PMM1339, PMM1191, PMM1431, PMM1483, PMM1484, PMM1485, PMM1535, PMM0001, PMM0129, PMM0621, PMM0945, PMM1140, PMM1647, PMM1658, PMM1539, PMM0506, PMM1271, PMM1122, PMM1062, PMM0037, PMM0467, PMM0963, PMM0964, PMM0965, PMM0874, PMM0191, PMM0457, PMM0227, PMM0166, PMM1192, PMM0003, PMM0779, PMM0780, PMM0279, PMM1684, PMM0286, PMM0683, PMM0167